Plant polysaccharide degradation in Bacillus mycoides CER074
Subsystem of AGORA2 Bacillus mycoides CER074, a genome-scale metabolic model of Bacillus mycoides CER074, version 2.01. It holds 5 reactions and 4 genes.

1. UDP-apiose:apigenin 7-O-beta-D-glucoside 2-O-beta-D-apiofuranosyltransferase (ABGAFT)
   Apigenin 7-O-beta-D-glucoside + UDP-apiose ⇌ Apigenin 7-O-[beta-D-apiosyl-(1->2)-beta-D-glucoside] + H+ + UDP  (cytosol)
   Genes: IEY_RS05650

2. Beta-2-1 fructan degradation, extracellular (KESTOASEe), EC 3.2.1.65
   2 H2O + Kestose (2 fru, 1 glc inulin-type fructo-oligosaccharide) → 2 D-Fructose + D-glucose  (extracellular space)

3. Beta-2-1 fructan degradation, extracellular (KESTOPTASEe), EC 3.2.1.65
   4 H2O + Kestopentaose (4 fru, 1 glc inulin-type fructo-oligosaccharide) → 4 D-Fructose + D-glucose  (extracellular space)

4. Beta-2-1 fructan degradation, extracellular (KESTOTTRASEe), EC 3.2.1.65
   3 H2O + Kestotetraose (3 fru, 1 glc inulin-type fructo-oligosaccharide) → 3 D-Fructose + D-glucose  (extracellular space)

5. sucrose hydrolyzing enzyme (SUCR), EC 3.2.1.26
   H2O + Sucrose → D-Fructose + D-glucose  (cytosol)
   Genes: IEY_RS07645 or WP_002124962.1 or WP_016120756.1